Cardiolipin Biosynthesis CL(18:0/22:5(7Z,10Z,13Z,16Z,19Z)/16:0/18:4(6Z,9Z,12Z,15Z)) (SMP0290930)

Organism: Mus musculus
Category: Metabolite Pathway / Metabolic

Description
Cardiolipin (CL) is an important component of the inner mitochondrial membrane where it constitutes about 20% of the total lipid composition. It is essential for the optimal function of numerous enzymes that are involved in mitochondrial energy metabolism (Wikipedia). Cardiolipin biosynthesis occurs mainly in the mitochondria, but there also exists an alternative synthesis route for CDP-diacylglycerol that takes place in the endoplasmic reticulum. This second route may supplement this pathway. All membrane-localized enzymes are coloured dark green in the image. First, dihydroxyacetone phosphate (or glycerone phosphate) from glycolysis is used by the cytosolic enzyme glycerol-3-phosphate dehydrogenase [NAD(+)] to synthesize sn-glycerol 3-phosphate. Second, the mitochondrial outer membrane enzyme glycerol-3-phosphate acyltransferase esterifies an acyl-group to the sn-1 position of sn-glycerol 3-phosphate to form 1-acyl-sn-glycerol 3-phosphate (lysophosphatidic acid or LPA). Third, the enzyme 1-acyl-sn-glycerol-3-phosphate acyltransferase converts LPA into phosphatidic acid (PA or 1,2-diacyl-sn-glycerol 3-phosphate) by esterifying an acyl-group to the sn-2 position of the glycerol backbone. PA is then transferred to the inner mitochondrial membrane to continue cardiolipin synthesis. Fourth, magnesium-dependent phosphatidate cytidylyltransferase catalyzes the conversion of PA into CDP-diacylglycerol. Fifth, CDP-diacylglycerol--glycerol-3-phosphate 3-phosphatidyltransferase synthesizes phosphatidylglycerophosphate (PGP). Sixth, phosphatidylglycerophosphatase and protein-tyrosine phosphatase dephosphorylates PGP to form phosphatidylglycerol (PG). Last, cardiolipin synthase catalyzes the synthesis of cardiolipin by transferring a phosphatidyl group from a second CDP-diacylglycerol to PG. It requires a divalent metal cation cofactor.

References
PMID 3027100, PMID 3755721, PMID 3015943, PMID 1721057, PMID 16682971, PMID 16141072